Reactions with no subsystem in Staphylococcus aureus D30
Subsystem of AGORA2 Staphylococcus aureus D30, a genome-scale metabolic model of Staphylococcus aureus D30, version 2.01. It holds 15 reactions and 21 genes.

reaction | equation | compartment | EC | gene rule | PMID
ATP synthase (four protons for one ATP) | ADP [cytosol] + 4 H+ [extracellular space] + phosphate [cytosol] → ATP [cytosol] + H2O [cytosol] + 3 H+ [cytosol] | several | 3.6.3.14 | SAD30_RS11055 and unknown gene and SAD30_RS11045 and unknown genes and SAD30_RS11050 and SAD30_RS11040 and unknown gene and SAD30_RS11035 | -
cytochrome oxidase bd (ubiquinol-8: 2 protons) | 2 H+ [cytosol] + 0.5 O2 [cytosol] + Ubiquinol-8 [cytosol] → H2O [cytosol] + 2 H+ [extracellular space] + Ubiquinone-8 [cytosol] | several | 1.10.3.14 | 455227.3.1445_17.peg or 455227.3.1446_19.peg | -
hydrogenase (ubiquinone-8: 2 protons) | Hydrogen [cytosol] + 2 H+ [cytosol] + Ubiquinone-8 [cytosol] → 2 H+ [extracellular space] + Ubiquinol-8 [cytosol] | several | 1.12.99.6 | unknown genes and SAD30_RS11825 and unknown genes | -
NADH dehydrogenase (ubiquinone-8 ) | H+ + NADH + Ubiquinone-8 → NAD+ + Ubiquinol-8 | cytosol | 1.6.5.3 | (SAD30_RS12825 or SAD30_RS12840) or SAD30_RS13175 | -
Nitrate reductase (Ubiquinol-8) | 2 H+ [cytosol] + Nitrate [cytosol] + Ubiquinol-8 [cytosol] → H2O [cytosol] + 2 H+ [extracellular space] + Nitrite [cytosol] + Ubiquinone-8 [cytosol] | several | 1.7.99.4 | 455227.3.813_1.peg or 455227.3.814_2.peg or 455227.3.815_4.peg or 455227.3.816_3.peg | -
nitrite Reductase (NADH) | 5 H+ + 3 NADH + Nitrite → 2 H2O + 3 NAD+ + Ammonium | cytosol | 1.7.1.15 | 455227.3.810_49.peg or 455227.3.811_52.peg | -
Nitrite reductase (NADP) | 5 H+ + 3 NADPH + Nitrite → 2 H2O + 3 NADP+ + Ammonium | cytosol | 1.7.1.4 | 455227.3.810_49.peg or 455227.3.811_52.peg | -
Cytochrome oxidase, proton pump (Menaquinol) | 4 H+ [cytosol] + Menaquinol 8 [cytosol] + 0.5 O2 [cytosol] → H2O [cytosol] + 4 H+ [extracellular space] + Menaquinone 8 [cytosol] | several | 1.10.3.12 | 455227.3.1418_10.peg or 455227.3.1419_9.peg or 455227.3.1420_11.peg or 455227.3.1421_12.peg | -
NADH dehydrogenase (menaquinone-8 & 0 protons) | H+ + Menaquinone 8 + NADH → Menaquinol 8 + NAD+ | cytosol | 1.6.5.3 | (SAD30_RS12825 or SAD30_RS12840) or SAD30_RS13175 | -
cytochrome oxidase bd (menaquinol-8: 2 protons) | 2 H+ [cytosol] + Menaquinol 8 [cytosol] + 0.5 O2 [cytosol] → H2O [cytosol] + 2 H+ [extracellular space] + Menaquinone 8 [cytosol] | several | 1.10.3.12 | 455227.3.1445_17.peg or 455227.3.1446_19.peg | -
bio1 | 0.0030965 10-Formyltetrahydrofolate + 0.0030965 2-Demethylmenaquinone 8 + 0.0030965 5-Methyltetrahydrofolate + 0.0030965 acyl carrier protein + 0.025011 Peptidoglycan polymer (n subunits) + 0.0030965 Adenosylcobalamin + 0.42793 L-alanine + 0.0030965 S-Adenosyl-L-methionine + 0.2467 L-arginine + 0.20083 L-asparagine + 0.20083 L-aspartate + 40.1102 ATP + 0.0030965 calcium(2+) + 0.0030965 Chloride + 0.010648 cardiolipin (tetraoctadecanoyl, n-C18:0) + 0.010648 cardiolipin (14-methyl-hexadecanoyl, anteiso-C17) + 0.010648 cardiolipin (15-methyl-hexadecanoyl, iso-C17) + 0.0030965 CoA + 0.0030965 Co2+ + 0.084104 CTP + 0.0030965 Cu2+ + 0.076147 L-cysteine + 0.021568 dATP + 0.010479 dCTP + 0.010479 dGTP + DNA replication + 0.021568 dTTP + 0.0030965 FAD + 0.0030965 Fe2+ + 0.0030965 Fe3+ + 0.21909 L-glutamine + 0.21909 L-glutamate + 0.50987 Glycine + 0.001806 glycerol teichoic acid (n=45), linked, unsubstituted + 0.001806 glycerol teichoic acid (n=45), linked, D-ala substituted + 0.001806 glycerol teichoic acid (n=45), linked, glucose substituted + 0.0030965 Reduced glutathione + 0.13541 GTP + 35.5403 H2O + 0.079264 L-histidine + 0.2418 L-isoleucine + 0.0030965 potassium + 0.37539 L-leucine + 0.28544 L-lysine + 0.1278 L-methionine + 0.0030965 magnesium + 0.0030965 Mn2+ + 0.0030965 Menaquinone 8 + 0.0030965 NAD+ + 0.0030965 NADP+ + 0.010648 phosphatidylethanolamine (dioctadecanoyl, n-C18:0) + 0.010648 Phosphatidylethanolamine (14-methyl-hexadecanoyl, anteiso-C17) + 0.010648 Phosphatidylethanolamine (15-methyl-hexadecanoyl, iso-C17) + 0.010648 Phosphatidylglycerol (dioctadecanoyl, n-C18:0) + 0.010648 Phosphatidylglycerol (14-methyl-hexadecanoyl, anteiso-C17) + 0.010648 Phosphatidylglycerol (15-methyl-hexadecanoyl, iso-C17) + 0.15452 L-phenylalanine + 0.0030965 Protoheme + 0.18435 L-proline + Protein biosynthesis + 0.0030965 Putrescine + 0.0030965 Pyridoxal 5-phosphate + 0.0030965 Ubiquinone-8 + 0.0030965 Riboflavin + RNA transcription + 0.17946 L-serine + 0.0030965 Siroheme + 0.0030965 sulfate + 0.0030965 Spermidine + 0.001885 minor teichoic acid (acetylgalactosamine glucose phosphate, n=30) + 0.001806 teichuronic acid (GlcA + GalNac, 45 repeating unit) + 0.0030965 5,6,7,8-Tetrahydrofolate + 0.0030965 Thiamine diphosphate + 0.21107 L-threonine + 0.047202 L-tryptophan + 0.12068 L-tyrosine + 0.025011 Undecaprenyl diphosphate + 0.001806 UDP-D-glucuronate + 0.090832 UTP + 0.35223 L-valine + 0.0030965 Zinc → 0.025011 Peptidoglycan polymer (n-1 subunits) + 40 ADP + 0.0030965 apoprotein + Produced biomass + 0.0030965 Cobinamide + 0.0030965 5,6-Dimethylbenzimidazole + 40 H+ + 39.9969 phosphate + 0.48461 Diphosphate | cytosol | - | - | -
Nitrate reductase (Menaquinol-8) | 2 H+ [cytosol] + Menaquinol 8 [cytosol] + Nitrate [cytosol] → H2O [cytosol] + 2 H+ [extracellular space] + Menaquinone 8 [cytosol] + Nitrite [cytosol] | several | 1.7.99.4 | 455227.3.813_1.peg or 455227.3.814_2.peg or 455227.3.815_4.peg or 455227.3.816_3.peg | -
Trimethylamine N-oxide reductase (menaquinol 8) | H+ + Menaquinol 8 + Trimethylamine N-oxide → H2O + Menaquinone 8 + trimethylamine | cytosol | 1.6.6.9 | - | -
NADH dehydrogenase (demethylmenaquinone-8 & 0 protons) | 2-Demethylmenaquinone 8 + H+ + NADH → 2-Demethylmenaquinol 8 + NAD+ | cytosol | 1.6.5.3 | (SAD30_RS12840 or SAD30_RS12825) or SAD30_RS13175 | -
Trimethylamine N-oxide reductase (demethylmenaquinol 8) | 2-Demethylmenaquinol 8 + H+ + Trimethylamine N-oxide → 2-Demethylmenaquinone 8 + H2O + trimethylamine | cytosol | 1.6.6.9 | - | -

Genes: SAD30_RS11055, SAD30_RS11045, SAD30_RS11050, SAD30_RS11040, SAD30_RS11035, 455227.3.1418_10.peg, 455227.3.1419_9.peg, 455227.3.1420_11.peg, 455227.3.1421_12.peg, 455227.3.1445_17.peg, 455227.3.1446_19.peg, SAD30_RS11825, SAD30_RS12825, SAD30_RS12840, SAD30_RS13175, 455227.3.813_1.peg, 455227.3.814_2.peg, 455227.3.815_4.peg, 455227.3.816_3.peg, 455227.3.810_49.peg, 455227.3.811_52.peg